iAP1008 (ZenglerLab/AspergillusGEM): Propanoate Metabolism
Organism: an organism or community that the file does not name
20 reactions and 9 genes.

- 2-Oxoglutarate + Beta-Alanine => L-Glutamate + Malonate semialdehyde in the _c. 4-aminobutyrate aminotransferase, encoded by APT_6258.
- NAD+ + 3-Hydroxypropanoate <=> H+ + NADH + Malonate semialdehyde in the _c. 3-hydroxypropionate dehydrogenase, encoded by APT_6855.
- CoA + NAD+ + Malonate semialdehyde <=> Acetyl-CoA + CO2 + H+ + NADH in the _c. 3-Oxopropanoate:NAD+ oxidoreductase, no gene assigned.
- ATP + Propionate (n-C3:0) <=> Diphosphate + Propionyladenylate in the _m. ATP:propanoate adenyltransferase, no gene assigned.
- CoA + Propionyladenylate <=> AMP + H+ + Propanoyl-CoA in the _m. propionyladenylate:CoA propionyltransferase, encoded by APT_4683 or APT_8902.
- ATP + Bicarbonate + Propanoyl-CoA => ADP + Phosphate + mmcoa-S in the _m. Propionyl-CoA carboxylase, no gene assigned.
- H2O + 3-Hydroxypropionyl-CoA => CoA + H+ + 3-Hydroxypropanoate in the _c. 3-hydroxyisobutyryl-CoA hydrolase, encoded by APT_7358.
- 3-Hydroxypropionyl-CoA <=> H2O + Propenoyl-CoA in the _c. 3-Hydroxypropionyl-CoA hydro-lyase (EC 4.2.1.116, 4.2.1.17), encoded by APT_6040 or APT_6040.
- NADP+ + Propanoyl-CoA <=> H+ + NADPH + Propenoyl-CoA in the _c. propanoyl-CoA:NADP+ 2-oxidoreductase (EC 1.3.1.-, 1.3.1.84), no gene assigned.
- 3-Hydroxypropionyl-CoA <=> H2O + Propenoyl-CoA in the _m. 3-Hydroxypropionyl-CoA hydro-lyase, mitochondria, encoded by APT_2396 or APT_6061 or APT_9738.
- ATP + CoA + Propionate (n-C3:0) => AMP + Diphosphate + Propanoyl-CoA in the _c. Propanoate:CoA ligase (AMP-forming), cytosol, encoded by APT_4683 or APT_8902.
- CoA [_c] + Propionyladenylate [_x] <=> AMP [_c] + Propanoyl-CoA [_c]. Propionyladenylate:CoA propionyltransferase, no gene assigned.
- O2 [_c] + Propanoyl-CoA [_c] <=> Hydrogen peroxide [_c] + Acrylyl CoA [_x]. propanoyl-CoA:oxygen 2-oxidoreductase, no gene assigned.
- 3-Hydroxypropionyl-CoA [_c] <=> H2O [_c] + Acrylyl CoA [_x]. 3-Hydroxypropionyl-CoA hydro-lyase, no gene assigned.
- ATP [_c] + Bicarbonate [_c] + Propanoyl-CoA [_c] => ADP [_c] + H+ [_c] + Phosphate [_c] + (S)-Methylmalonyl-CoA [_x]. Propionyl-CoA carboxylase (EC 6.4.1.3), no gene assigned.
- ATP + CoA + Propionate (n-C3:0) => AMP + H+ + Propanoyl-CoA + Diphosphate in the _m. Propanoate:CoA ligase (AMP-forming), mitochondria (EC 6.2.1.17), encoded by APT_4683 or APT_8902.
- ATP [_c] + Propionate (n-C3:0) [_c] <=> Diphosphate [_c] + Propionyladenylate [_x]. ATP:propanoate adenylyltransferase, no gene assigned.
- NAD+ [_c] + 2 Hydroxybutyrate [_x] => 2-Oxobutanoate [_c] + H+ [_c] + NADH [_c]. 2 HydroxybutyrateNAD oxidoreductase (EC 1.1.1.27), no gene assigned.
- ATP + CoA + Propionate (n-C3:0) => AMP + Propanoyl-CoA + Diphosphate in the _m. Acetate-CoA ligase (AMP-forming) (EC 6.2.1.17), no gene assigned.
- Phosphoenolpyruvate [_c] <=> 3-Phosphonopyruvate [_x]. phosphoenolpyruvate mutase, no gene assigned.